AGORA2 Escherichia coli DEC15C: Drug metabolism (part 2 of 2)
Organism: Escherichia coli DEC15C
183 reactions and 3 genes.

94. M2 Glucuronide beta-glucuronidase (GMFL_MII_GLC_GLCAASE)
   M2 Glucuronide + Water -> D-glucuronate + Gemfibrozil M2 (Benzyl Alcohol Metabolite) + proton  (cytosol)
   Genes: 868208.3.1798_56.peg

95. M1 Glucuronide beta-glucuronidase (GMFL_MI_GLC_GLCAASE)
   M1 Glucuronide + Water -> D-glucuronate + Gemfibrozil M1 (4-Ring Hydroxylated Metabolite) + proton  (cytosol)
   Genes: 868208.3.1798_56.peg

96. glucuronide-thiomethyl-acetaminophen conjugate beta-glucuronidase (GTACMP_GLCAASE)
   glucuronide-thiomethyl-acetaminophen conjugate + Water -> D-glucuronate + thiomethyl-conjugate-acetaminophen  (cytosol)
   Genes: 868208.3.1798_56.peg

97. H+/K+ Gastric/Non-Gastric P-ATPase And ABC ATPase, periplasmatic (HKtpp), EC 3.6.3.10, 3.6.3.12
   ATP [cytosol] + Water [cytosol] + potassium [periplasm] -> ADP [cytosol] + proton [periplasm] + potassium [cytosol] + hydrogenphosphate [cytosol]

98. Hesperetin 3 7-Diglucuronide beta-glucuronidase (HST_37_DIGLC_GLCAASE)
   Water + Hesperetin 3,7-Diglucuronide -> D-glucuronate + Hesperetin 7-O-Glucuronide (Aglycone Of Hesperidin)  (cytosol)
   Genes: 868208.3.1798_56.peg

99. Hesperetin 7-O-Glucuronide (Aglycone Of Hesperidin) beta-glucuronidase (HST_7_GLC_GLCAASE)
   Water + Hesperetin 7-O-Glucuronide (Aglycone Of Hesperidin) -> D-glucuronate + Hesperetin  (cytosol)
   Genes: 868208.3.1798_56.peg

100. Hesperetin 3 7-Diglucuronide beta-glucuronidase (HST_37_DIGLC_GLCAASE2)
   Water + Hesperetin 3,7-Diglucuronide -> D-glucuronate + Hesperetin 3-O-Glucuronide (Aglycone Of Hesperidin)  (cytosol)
   Genes: 868208.3.1798_56.peg

101. Hesperetin 3-O-Glucuronide (Aglycone Of Hesperidin) beta-glucuronidase (HST_3_GLC_GLCAASE)
   Water + Hesperetin 3-O-Glucuronide (Aglycone Of Hesperidin) -> D-glucuronate + Hesperetin  (cytosol)
   Genes: 868208.3.1798_56.peg

102. Hesperetin 3-O-Glucuronide 7-Sulfate beta-glucuronidase (HST_3GLC_7S_GLCAASE)
   Water + Hesperetin 3-O-Glucuronide 7-Sulfate -> D-glucuronate + proton + Hesperetin 7-O-Sulfate  (cytosol)
   Genes: 868208.3.1798_56.peg

103. Hesperetin 7-O-Glucuronide 3-Sulfate beta-glucuronidase (HST_7GLC_3S_GLCAASE)
   Water + Hesperetin 7-O-Glucuronide 3-Sulfate -> D-glucuronate + proton + Hesperetin 3-O-Sulfate  (cytosol)
   Genes: 868208.3.1798_56.peg

104. ibuprofen acyl glucuronide beta-glucuronidase (IBUPGLUC_GLCAASE)
   Water + ibuprofen acyl glucuronide -> D-glucuronate + proton + ibuprofen-S  (cytosol)
   Genes: 868208.3.1798_56.peg

105. Indomethacin Glucuronide beta-glucuronidase (IMN_GLC_GLCAASE)
   Water + Indomethacin Glucuronide -> D-glucuronate + proton + Indomethacin  (cytosol)
   Genes: 868208.3.1798_56.peg

106. Indanyl Glucuronide M1 beta-glucuronidase (INV_M1_GLCAASE)
   Water + Indanyl Glucuronide M1 -> D-glucuronate + proton + Indinavir  (cytosol)
   Genes: 868208.3.1798_56.peg

107. Isosorbide 5-Mononitrate 2-Beta-D-Glucuronide beta-glucuronidase (ISOSORBIDE_5MN_GLC_GLCAASE)
   Water + Isosorbide 5-Mononitrate 2-Beta-D-Glucuronide -> D-glucuronate + Isosorbide 5-Mononitrate  (cytosol)
   Genes: 868208.3.1798_56.peg

108. Ketoprofen Glucuronide beta-glucuronidase (KPROFEN_GLC_GLCAASE)
   Water + Ketoprofen Glucuronide -> D-glucuronate + proton + Ketoprofen (2-(3-Benzoylphenyl)Propionic Acid)  (cytosol)
   Genes: 868208.3.1798_56.peg

109. Losartan-N1-glucuronide beta-glucuronidase (LSTN1GLUC_GLCAASE)
   Water + Losartan-N1-glucuronide -> D-glucuronate + proton + Losartan  (cytosol)
   Genes: 868208.3.1798_56.peg

110. Losartan-M4 (glucuronide derivative) beta-glucuronidase (LSTNM4_GLCAASE)
   Water + Losartan-M4 (glucuronide derivative) -> D-glucuronate + proton + Losartan-E3174/ losartan-M6  (cytosol)
   Genes: 868208.3.1798_56.peg

111. Losartan-N2-glucuronide / Losartan-M7 beta-glucuronidase (LSTNM7_GLCAASE)
   Water + Losartan-N2-glucuronide / Losartan-M7 -> D-glucuronate + proton + Losartan  (cytosol)
   Genes: 868208.3.1798_56.peg

112. Midazolam-glucuronide beta-glucuronidase (MDZGLC_GLCAASE)
   Water + Midazolam-Glucuronide -> D-glucuronate + proton + Midazolam  (cytosol)
   Genes: 868208.3.1798_56.peg

113. Midazolam Glucuronide beta-glucuronidase (MDZ_GLC_GLCAASE)
   Water + Midazolam Glucuronide -> D-glucuronate + Midazolam  (cytosol)
   Genes: 868208.3.1798_56.peg

114. Misonidazole Glucuronide beta-glucuronidase (MISO_GLC_GLCAASE)
   Water + Misonidazole Glucuronide -> D-glucuronate + Misonidazole  (cytosol)
   Genes: 868208.3.1798_56.peg

115. Morphine 3-Glucuronide beta-glucuronidase (MRPHN_3GLC_GLCAASE)
   Water + Morphine 3-Glucuronide -> D-glucuronate + proton + Morphine  (cytosol)
   Genes: 868208.3.1798_56.peg

116. Morphine 6-Glucuronide beta-glucuronidase (MRPHN_6GLC_GLCAASE)
   Water + Morphine 6-Glucuronide -> D-glucuronate + proton + Morphine  (cytosol)
   Genes: 868208.3.1798_56.peg

117. Metronidazole Beta-D-Glucuronide beta-glucuronidase (MTZ_GLC_GLCAASE)
   Water + Metronidazole Beta-D-Glucuronide -> D-glucuronate + Metronidazole  (cytosol)
   Genes: 868208.3.1798_56.peg

118. Nisoldipine (M5) Glucuronide beta-glucuronidase (NSLDP_M5_GLC_GLCAASE)
   Water + Nisoldipine (M5) Glucuronide -> D-glucuronate + proton + Nisoldipine (M5)  (cytosol)
   Genes: 868208.3.1798_56.peg

119. Norverapamil Glucuronide beta-glucuronidase (NVERP_GLC_GLCAASE)
   Water + proton + Norverapamil Glucuronide -> D-glucuronate + Norverapamil  (cytosol)
   Genes: 868208.3.1798_56.peg

120. beta-glucuronidase reaction product export Norverapamil, periplasmatic (NVERPtepp)
   Norverapamil [cytosol] -> Norverapamil [periplasm]

121. Nitrazepam Microbiota nitroreduction, periplasmatic (NZP_NRepp)
   3 proton [periplasm] + 3 Nicotinamide adenine dinucleotide phosphate - reduced [cytosol] + Nitrazepam, Benzalin, Neozepam [periplasm] <-> 7-Amino Nitrozepam [periplasm] + 2 Water [periplasm] + 3 Nicotinamide adenine dinucleotide phosphate [cytosol]

122. N-Hydroxylated Phenacetin Glucuronide beta-glucuronidase (N_OH_PHTN_GLC_GLCAASE)
   N-Hydroxylated Phenacetin Glucuronide + Water -> N-Hydroxylated Phenacetin + D-glucuronate  (cytosol)
   Genes: 868208.3.1798_56.peg

123. O-Desmethylepigalantamine Glucuronide beta-glucuronidase (ODSM_EGLTMN_GLC_GLCAASE)
   Water + O-Desmethylepigalantamine Glucuronide -> D-glucuronate + O-Desmethylepigalantamine  (cytosol)
   Genes: 868208.3.1798_56.peg

124. O-Desmethylgalantamine Glucuronide beta-glucuronidase (ODSM_GLTMN_GLC_GLCAASE)
   Water + O-Desmethylgalantamine Glucuronide -> D-glucuronate + O-Desmethylgalantamine  (cytosol)
   Genes: 868208.3.1798_56.peg

125. Etravarine Monohydroxylated Glucuronide (M7) beta-glucuronidase (OH_ETR_GLC_GLCAASE)
   Water + Etravarine Monohydroxylated Glucuronide (M7) -> D-glucuronate + proton + Etravarine Monohydroxylated (M1, M2, M3)  (cytosol)
   Genes: 868208.3.1798_56.peg

126. Phenobarbital O-Glucuronide beta-glucuronidase (OH_PBL_GLC_GLCAASE)
   Water + Phenobarbital O-Glucuronide -> D-glucuronate + P-Hydroxyphenobarbital  (cytosol)
   Genes: 868208.3.1798_56.peg

127. 3-(3-Hydroxyphenyl)Propionate Glucuronide beta-glucuronidase (PHPPA_GLC_GLCAASE)
   Water + 3-(3-Hydroxyphenyl)Propionate Glucuronide -> D-glucuronate + p-hydroxyphenylpropionic acid  (cytosol)
   Genes: 868208.3.1798_56.peg

128. Phenacetin Glucuronide beta-glucuronidase (PHTN_GLC_GLCAASE)
   Water + Phenacetin Glucuronide -> N-Hydroxylated Phenacetin + D-glucuronate  (cytosol)
   Genes: 868208.3.1798_56.peg

129. Probenecid Acyl Beta-D-Glucuronide beta-glucuronidase (PROB_GLC_GLCAASE)
   Water + Probenecid Acyl Beta-D-Glucuronide -> D-glucuronate + proton + Probenecid  (cytosol)
   Genes: 868208.3.1798_56.peg

130. Prontosil Glucuronide beta-glucuronidase (PRONT_GLC_GLCAASE)
   Water + Prontosil Glucuronide -> D-glucuronate + Prontosil  (cytosol)
   Genes: 868208.3.1798_56.peg

131. Propranolol Glucuronide beta-glucuronidase (PROPL_GLC_GLCAASE)
   Water + Propranolol Glucuronide -> D-glucuronate + Propranolol  (cytosol)
   Genes: 868208.3.1798_56.peg

132. Paroxetine Mii Glucuronide beta-glucuronidase (PRX_MII_GLC_GLCAASE)
   Water + Paroxetine Mii Glucuronide -> D-glucuronate + proton + Paroxetine Mii  (cytosol)
   Genes: 868208.3.1798_56.peg

133. Paroxetine Mi Glucuronide beta-glucuronidase (PRX_MI_GLC_GLCAASE)
   Water + Paroxetine Mi Glucuronide -> D-glucuronate + proton + Paroxetine Mi  (cytosol)
   Genes: 868208.3.1798_56.peg

134. pitavastatin-glucuronide beta-glucuronidase (PTVSTGLUC_GLCAASE)
   2 Water + pitavastatin-glucuronide -> 2 D-glucuronate + 2 proton + pitavastatin  (cytosol)
   Genes: 868208.3.1798_56.peg

135. pravastatin glucuronide beta-glucuronidase (PVSGLUC_GLCAASE)
   Water + pravastatin glucuronide -> D-glucuronate + pravastatin  (cytosol)
   Genes: 868208.3.1798_56.peg

136. Lactam N-Glucuronide Of R406 beta-glucuronidase (R406_GLC_GLCAASE)
   Water + Lactam N-Glucuronide Of R406 -> D-glucuronate + proton + R406  (cytosol)
   Genes: 868208.3.1798_56.peg

137. Glucuronide R529 beta-glucuronidase (R529_GLC_GLCAASE)
   Water + Glucuronide R529 -> D-glucuronate + proton + R529  (cytosol)
   Genes: 868208.3.1798_56.peg

138. Regorafenib-glucuronide beta-glucuronidase (REGFNB_GLC_GLCAASE)
   Water + regorafenib-N-ß-glucuronide -> D-glucuronate + proton + Regorafenib  (cytosol)
   Genes: 868208.3.1798_56.peg

139. Repaglinide Acyl-Beta-D-Glucuronide beta-glucuronidase (REP_GLC_GLCAASE)
   Water + Repaglinide Acyl-Beta-D-Glucuronide -> D-glucuronate + proton + Repaglinide  (cytosol)
   Genes: 868208.3.1798_56.peg

140. SKF 104557 Carbamyl Glucuronide beta-glucuronidase (RPN_104557_CB_GLC_GLCAASE)
   Water + SKF 104557 Carbamyl Glucuronide -> Carbon dioxide + D-glucuronate + proton + SKF 104557 (N-Despropyl Ropinirole)  (cytosol)
   Genes: 868208.3.1798_56.peg

141. SKF 96990 Glucuronide beta-glucuronidase (RPN_96990_GLC_GLCAASE)
   Water + SKF 96990 Glucuronide -> D-glucuronate + SKF 96990  (cytosol)
   Genes: 868208.3.1798_56.peg

142. SKF 89124 Glucuronide beta-glucuronidase (RPN_OH_GLC_GLCAASE)
   Water + SKF 89124 Glucuronide -> D-glucuronate + Hydroxy Ropinirole  (cytosol)
   Genes: 868208.3.1798_56.peg

143. rosuvastatin-glucuronide beta-glucuronidase (RSVGLUC_GLCAASE)
   2 Water + rosuvastatin-glucuronide -> 2 D-glucuronate + 2 proton + rosuvastatin  (cytosol)
   Genes: 868208.3.1798_56.peg

144. R-6-Hydroxywarfarin Glucuronate beta-glucuronidase (R_6OH_WARF_GLC_GLCAASE)
   R-6-Hydroxywarfarin Glucuronate + Water -> R-6-Hydroxywarfarin + D-glucuronate + 2 proton  (cytosol)
   Genes: 868208.3.1798_56.peg

145. R-7-Hydroxy Warfarin Glucuronate beta-glucuronidase (R_7OH_WARF_GLC_GLCAASE)
   R-7-Hydroxy Warfarin Glucuronate + Water -> R-7-Hydroxywarfarin + D-glucuronate + 2 proton  (cytosol)
   Genes: 868208.3.1798_56.peg

146. R-8-Hydroxywarfarin Glucuronate beta-glucuronidase (R_8OH_WARF_GLC_GLCAASE)
   R-8-Hydroxywarfarin Glucuronate + Water -> R-8-Hydroxywarfarin + D-glucuronate + 2 proton  (cytosol)
   Genes: 868208.3.1798_56.peg

147. SCH 488128 beta-glucuronidase (SCH_488128_GLCAASE)
   Water + SCH 488128 -> Ezetimibe + D-glucuronate  (cytosol)
   Genes: 868208.3.1798_56.peg

148. SCH 57871 Glucuronide beta-glucuronidase (SCH_57871_GLC_GLCAASE)
   Water + SCH 57871 Glucuronide -> D-glucuronate + SCH 57871  (cytosol)
   Genes: 868208.3.1798_56.peg

149. Selenate reductase (2-demethylmenaquinone), periplasmatic (SELRdmqpp)
   2-Demethylmenaquinol 8 [cytosol] + selenate [periplasm] -> 2-Demethylmenaquinone 8 [cytosol] + Water [periplasm] + selenite [periplasm]

150. Selenate reductase (Menaquinol), periplasmatic (SELRmqpp)
   Menaquinol 8 [cytosol] + selenate [periplasm] -> Water [periplasm] + Menaquinone 8 [cytosol] + selenite [periplasm]

151. Nw 1689 Acyl Glucuronide beta-glucuronidase (SFND_1689_GLC_GLCAASE)
   Water + Nw 1689 Acyl Glucuronide -> D-glucuronate + proton + Nw 1689 (N-Dealkylated Safinamide)  (cytosol)
   Genes: 868208.3.1798_56.peg

152. Sulfathiazole Glucuronide beta-glucuronidase (SFTZ_GLC_GLCAASE)
   Water + Sulfathiazole Glucuronide -> D-glucuronate + Sulfathiazole  (cytosol)
   Genes: 868208.3.1798_56.peg

153. simvastatin-acyl-glucuronide beta-glucuronidase (SIMVGLUC_GLCAASE)
   Water + simvastatin-acyl-glucuronide -> D-glucuronate + proton + simvastatin dihydroxy acid form  (cytosol)
   Genes: 868208.3.1798_56.peg

154. 2-Sulfamoylacetylphenol Glucuronide beta-glucuronidase (SMAP_GLC_GLCAASE)
   Water + 2-Sulfamoylacetylphenol Glucuronide -> D-glucuronate + proton + 2-Sulfamoylacetylphenol  (cytosol)
   Genes: 868208.3.1798_56.peg

155. SN38 glucuronide beta-glucuronidase (SN38G_GLCAASE)
   Water + SN38 glucuronide -> D-glucuronate + proton + SN-38  (cytosol)
   Genes: 868208.3.1798_56.peg

156. Sulfinpyrazone Glucuronide beta-glucuronidase (SPZ_GLC_GLCAASE)
   Water + Sulfinpyrazone Glucuronide -> D-glucuronate + Sulfinpyrazone  (cytosol)
   Genes: 868208.3.1798_56.peg

157. Sulfinpyrazone Sulfone Glucuronide beta-glucuronidase (SPZ_SFN_GLC_GLCAASE)
   Water + Sulfinpyrazone Sulfone Glucuronide -> D-glucuronate + Sulfinpyrazone Sulfone  (cytosol)
   Genes: 868208.3.1798_56.peg

158. Sitagliptin M3 (Ether Glucuronide Conjugate Of A Hydroxylated Derivative) beta-glucuronidase (STG_M3_GLCAASE)
   Water + Sitagliptin M3 (Ether Glucuronide Conjugate Of A Hydroxylated Derivative) -> D-glucuronate + Sitagliptin  (cytosol)
   Genes: 868208.3.1798_56.peg

159. Sitagliptin M4 (N-Carbomyl Glucuronide Conjugate) beta-glucuronidase (STG_M4_GLCAASE)
   Water + proton + Sitagliptin M4 (N-Carbomyl Glucuronide Conjugate) -> Carbon dioxide + D-glucuronate + Sitagliptin  (cytosol)
   Genes: 868208.3.1798_56.peg

160. S-4-Hydroxywarfarin Glucuronate beta-glucuronidase (S_4OH_WARF_GLC_GLCAASE)
   S-4-Hydroxywarfarin Glucuronate + Water -> S-4-Hydroxywarfarin + D-glucuronate + 2 proton  (cytosol)
   Genes: 868208.3.1798_56.peg

161. S-6-Hydroxywarfarin Glucuronate beta-glucuronidase (S_6OH_WARF_GLC_GLCAASE)
   S-6-Hydroxywarfarin Glucuronate + Water -> S-6-Hydroxywarfarin + D-glucuronate + 2 proton  (cytosol)
   Genes: 868208.3.1798_56.peg

162. N-(2-Methyl-3-Chlorophenyl)-Anthranilic Acid beta-glucuronidase (TAT_GLCAASE)
   Water + N-(2-Methyl-3-Chlorophenyl)-Anthranilic Acid -> D-glucuronate + proton + Tolfenamic Acid  (cytosol)
   Genes: 868208.3.1798_56.peg

163. Troglitazone Glucuronide beta-glucuronidase (TGZ_GLC_GLCAASE)
   Water + Troglitazone Glucuronide -> D-glucuronate + Troglitazone  (cytosol)
   Genes: 868208.3.1798_56.peg

164. NAD(P) transhydrogenase, periplasmatic (THD2pp), EC 1.6.1.1
   2 proton [periplasm] + Nicotinamide adenine dinucleotide - reduced [cytosol] + Nicotinamide adenine dinucleotide phosphate [cytosol] -> 2 proton [cytosol] + Nicotinamide adenine dinucleotide [cytosol] + Nicotinamide adenine dinucleotide phosphate - reduced [cytosol]

165. N-(2-Hydroxymethyl-3-Chlorophenyl)-Anthranilic Acid beta-glucuronidase (TLF_A_M1_GLCAASE)
   Water + N-(2-Hydroxymethyl-3-Chlorophenyl)-Anthranilic Acid -> D-glucuronate + proton + Tolfenamic Acid 2  (cytosol)
   Genes: 868208.3.1798_56.peg

166. N-(2-Hydroxymethyl-3-Chloro-4-Hydroxyphenyl)-Anthranilic Acid beta-glucuronidase (TLF_A_M2_GLCAASE)
   Water + N-(2-Hydroxymethyl-3-Chloro-4-Hydroxyphenyl)-Anthranilic Acid -> D-glucuronate + proton + Tolfenamic Acid 2A  (cytosol)
   Genes: 868208.3.1798_56.peg

167. N-(2-Formyl-3-Chlorophenyl) Anthranilic Acid beta-glucuronidase (TLF_A_M3_GLCAASE)
   Water + N-(2-Formyl-3-Chlorophenyl) Anthranilic Acid -> D-glucuronate + proton + Tolfenamic Acid 3  (cytosol)
   Genes: 868208.3.1798_56.peg

168. Tolfenamic Acid M4A beta-glucuronidase (TLF_A_M4A_GLCAASE)
   Water + Tolfenamic Acid M4A -> D-glucuronate + proton + Tolfenamic Acid 1A  (cytosol)
   Genes: 868208.3.1798_56.peg

169. N-(2-Methyl-3- Chloro-4-Hydroxyphenyl)-Anthranilic Acid beta-glucuronidase (TLF_A_M4_GLCAASE)
   Water + N-(2-Methyl-3- Chloro-4-Hydroxyphenyl)-Anthranilic Acid -> D-glucuronate + proton + Tolfenamic Acid 1A  (cytosol)
   Genes: 868208.3.1798_56.peg

170. Tolfenamic Acid M5A beta-glucuronidase (TLF_A_M5A_GLCAASE)
   Water + Tolfenamic Acid M5A -> D-glucuronate + Tolfenamic Acid 1B  (cytosol)
   Genes: 868208.3.1798_56.peg

171. Tolfenamic Acid M5B beta-glucuronidase (TLF_A_M5B_GLCAASE)
   Water + Tolfenamic Acid M5B -> D-glucuronate + N-(2-Methyl-3-Chloro-5-Hydroxyphenyl)-Anthranilic Acid  (cytosol)
   Genes: 868208.3.1798_56.peg

172. N-(2-Methyl-3-Chloro-5-Hydroxyphenyl)-Anthranilic Acid beta-glucuronidase (TLF_A_M5_GLCAASE)
   Water + N-(2-Methyl-3-Chloro-5-Hydroxyphenyl)-Anthranilic Acid -> D-glucuronate + proton + Tolfenamic Acid 1B  (cytosol)
   Genes: 868208.3.1798_56.peg

173. N-(2-Carboxy-3-Chlorophenyl)-Anthranilic Acid beta-glucuronidase (TLF_A_M6_GLCAASE)
   Water + N-(2-Carboxy-3-Chlorophenyl)-Anthranilic Acid -> D-glucuronate + proton + Tolfenamic Acid 4  (cytosol)
   Genes: 868208.3.1798_56.peg

174. N-(2-Methyl-3-Chloro-4-Metoxyphenyl)-Anthranilic Acid beta-glucuronidase (TLF_A_M9_GLCAASE)
   Water + N-(2-Methyl-3-Chloro-4-Metoxyphenyl)-Anthranilic Acid -> D-glucuronate + proton + Tolfenamic Acid 1X  (cytosol)
   Genes: 868208.3.1798_56.peg

175. Telmisartan Glucuronide beta-glucuronidase (TLMS_GLC_GLCAASE)
   Water + Telmisartan Glucuronide -> D-glucuronate + proton + Telmisartan  (cytosol)
   Genes: 868208.3.1798_56.peg

176. Tolcapone N-Acetyl Amino Glucuronide beta-glucuronidase (TOLCP_AC_GLC_GLCAASE)
   Water + Tolcapone N-Acetyl Amino Glucuronide -> D-glucuronate + Tolcapone N-Acetyl Amino Metabolite  (cytosol)
   Genes: 868208.3.1798_56.peg

177. Tolcapone Amine Glucuronide beta-glucuronidase (TOLCP_AM_GLC_GLCAASE)
   Water + Tolcapone Amine Glucuronide -> D-glucuronate + Tolcapone Amine Derivative  (cytosol)
   Genes: 868208.3.1798_56.peg

178. Tolcapone 3-Beta-D-Glucuronide beta-glucuronidase (TOLCP_GLC_GLCAASE)
   Water + Tolcapone 3-Beta-D-Glucuronide -> D-glucuronate + Tolcapone  (cytosol)
   Genes: 868208.3.1798_56.peg

179. Tempol 1-O-Glucuronide And 4-O-Glucoside beta-glucuronidase (TPNO_1GLC_4G_GLCAASE)
   Water + Tempol 1-O-Glucuronide And 4-O-Glucoside -> D-glucuronate + proton + Tempol 4-O-Glucoside  (cytosol)
   Genes: 868208.3.1798_56.peg

180. Tempol 4-O-Glucuronide beta-glucuronidase (TPNO_4GLC_GLCAASE)
   Water + Tempol 4-O-Glucuronide -> D-glucuronate + proton + Tempol Hydroxylamine  (cytosol)
   Genes: 868208.3.1798_56.peg

181. thiomethyl-sulphoxide-acetaminophen-glucuronide beta-glucuronidase (TSACMGLUC_GLCAASE)
   Water + thiomethyl-sulphoxide-acetaminophen-glucuronide -> D-glucuronate + thiomethyl-sulphoxide-conjugate-acetaminophen  (cytosol)
   Genes: 868208.3.1798_56.peg

182. Eltrombopag M3 (Glucuronide Conjugate) beta-glucuronidase (ELTR_M3_GLCAASE)
   2 S-Adenosyl-L-homocysteine + Eltrombopag M3 (Glucuronide Conjugate) + 4 proton + 2 Nicotinamide adenine dinucleotide - reduced -> 2 S-Adenosyl-L-methionine + D-glucuronate + 2 Nicotinamide adenine dinucleotide + Sb-611855 (Intermediate Of M3)  (cytosol)
   Genes: 868208.3.1798_56.peg

183. glucuronide-conjugate of 3-methoxy-acetaminophen beta-glucuronidase (GLC3MEACP_GLCAASE)
   S-Adenosyl-L-methionine + glucuronide-conjugate of 3-methoxy-acetaminophen + Water -> 3-methoxy-acetaminophen + S-Adenosyl-L-homocysteine + D-glucuronate + proton  (cytosol)
   Genes: 868208.3.1798_56.peg